One subsystem of Listeria_monocytogenes_SLCC_2378 (opencobra/cobratoolbox), a genome-scale metabolic model of Listeria monocytogenes: 63 reactions and 31 genes.

1. CDP-glycerol polyglycerophosphate glycerophosphotransferase
   N-Acetyl-beta-D-mannosaminyl-1,4-N-acetyl-D- glucosaminyldiphosphoundecaprenol + 45 CDPglycerol ⇌ 45 CMP + 45 H+ + Prenol-45n teichoic acid  (cytosol)
   Genes: 879088.6.peg.1110 and 879088.6.peg.1109

2. D-alanine-polyphosphoribitol ligase
   45 D-alanine + 45 ATP + Prenol-45n teichoic acid → 45 AMP + 45 H2O + 45 Diphosphate + Prenol-45n teichoic acid-alanine substituted  (cytosol)
   Genes: 879088.6.peg.995 and 879088.6.peg.997 and 879088.6.peg.998 and 879088.6.peg.996

3. Teichoic acid D-alanine substituted export
   Peptidoglycan polymer (n-1 subunits) + Prenol-45n teichoic acid-alanine substituted ⇌ glycerol teichoic acid (n=45), linked, D-ala substituted + Undecaprenyl phosphate  (cytosol)
   Genes: 879088.6.peg.1098 and 879088.6.peg.1097

4. UDP-N-acetylglucosamine:undecaprenylphosphate N-acetylglucosamine -1-phosphate transferase
   UDP-N-acetyl-alpha-D-glucosamine(2-) + Undecaprenyl phosphate → UMP + Undecaprenyl diphospho N-acetyl-glucosamine  (cytosol)
   Genes: 879088.6.peg.2527 or 879088.6.peg.983

5. Minor teichoic acid synthesis (n=30)
   H2O + 30 UDP-N-acetyl-D-galactosamine(2-) + 30 UDPglucose ⇌ minor teichoic acid (acetylgalactosamine glucose phosphate, n=30) + 30 UDP + 30 UMP  (cytosol)
   Genes: 879088.6.peg.1108

6. phospho-N-acetylmuramoyl-pentapeptide-transferase (gamma-glutamate), EC 2.7.8.13
   UDP-N-acetylmuramoyl-L-alanyl-gamma-D-glutamyl-L-lysyl-D-alanyl-D-alanine + Undecaprenyl phosphate → Undecaprenyl-diphospho-N-acetylmuramoyl-L-alanyl-gamma-D-glutamyl-L-lysyl-D-alanyl-D-alanine + UMP  (cytosol)
   Genes: 879088.6.peg.2064

7. UDP-N-acetylglucosamine-N-acetylmuramyl-(pentapeptide)pyrophosphoryl-undecaprenol N-acetylglucosamine transferase, EC 2.4.1.227
   Undecaprenyl-diphospho-N-acetylmuramoyl-L-alanyl-gamma-D-glutamyl-L-lysyl-D-alanyl-D-alanine + UDP-N-acetyl-alpha-D-glucosamine(2-) → H+ + Undecaprenyl-diphospho-N-acetylmuramoyl-(N-acetylglucosamine)-L-alanyl-gamma-D-glutamyl-L-lysyl-D-alanyl-D-alanine + UDP  (cytosol)
   Genes: 879088.6.peg.2062

8. glutamine synthetase (uaaGgla), EC 6.3.1.2, 6.3.5.-
   ATP + Ammonium + Undecaprenyl-diphospho-N-acetylmuramoyl-(N-acetylglucosamine)-L-alanyl-gamma-D-glutamyl-L-lysyl-D-alanyl-D-alanine → ADP + H+ + phosphate + Undecaprenyl-diphospho-N-acetylmuramoyl-(N-acetylglucosamine)-L-alanyl-D-isoglutaminyl-L-lysyl-D-alanyl-D-alanine  (cytosol)
   Genes: 879088.6.peg.1319

9. phospho-N-acetylmuramoyl-pentapeptide-transferase (meso-2,6-diaminopimelate), EC 2.7.8.13
   Undecaprenyl phosphate + UDP-N-acetylmuramoyl-L-alanyl-D-glutamyl-meso-2,6-diaminopimeloyl-D-alanyl-D-alanine → Undecaprenyl-diphospho-N-acetylmuramoyl-L-alanyl-D-glutamyl-meso-2,6-diaminopimeloyl-D-alanyl-D-alanine + UMP  (cytosol)
   Genes: 879088.6.peg.2064

10. UDP-N-acetylglucosamine-N-acetylmuramyl-(pentapeptide)pyrophosphoryl-undecaprenol N-acetylglucosamine transferase, EC 2.4.1.227
   UDP-N-acetyl-alpha-D-glucosamine(2-) + Undecaprenyl-diphospho-N-acetylmuramoyl-L-alanyl-D-glutamyl-meso-2,6-diaminopimeloyl-D-alanyl-D-alanine → H+ + Undecaprenyl-diphospho-N-acetylmuramoyl-(N-acetylglucosamine)-L-ala-D-glu-meso-2,6-diaminopimeloyl-D-ala-D-ala + UDP  (cytosol)
   Genes: 879088.6.peg.2062

11. glutamine synthetase (uaagmda), EC 6.3.1.2
   ATP + Ammonium + Undecaprenyl-diphospho-N-acetylmuramoyl-(N-acetylglucosamine)-L-ala-D-glu-meso-2,6-diaminopimeloyl-D-ala-D-ala → ADP + H+ + phosphate + Undecaprenyl-diphospho-N-acetylmuramoyl-(N-acetylglucosamine)-L-alanyl-D-glutaminyl-meso-2,6-diaminopimeloyl-D-alanyl-D-alanine  (cytosol)
   Genes: 879088.6.peg.1319

12. Peptidoglycan subunit synthesis
   Peptidoglycan polymer (n-1 subunits) + H+ + Undecaprenyl-diphospho-N-acetylmuramoyl-(N-acetylglucosamine)-L-ala-D-glu-meso-2,6-diaminopimeloyl-D-ala-D-ala → Peptidoglycan polymer (n subunits) + CO2 + Undecaprenyl diphosphate  (cytosol)
   Genes: 879088.6.peg.1917 or 879088.6.peg.2298

13. undecaprenyl-diphosphatase
   H2O + Undecaprenyl diphosphate → H+ + phosphate + Undecaprenyl phosphate  (cytosol)

14. Teichoic acid glucose substituted export
   Peptidoglycan polymer (n-1 subunits) + Prenol-45n teichoic acid-glucose substituted ⇌ glycerol teichoic acid (n=45), linked, glucose substituted + Undecaprenyl phosphate  (cytosol)
   Genes: 879088.6.peg.1098 and 879088.6.peg.1097

15. Teichoic acid unsubstituted export
   Peptidoglycan polymer (n-1 subunits) + Prenol-45n teichoic acid ⇌ glycerol teichoic acid (n=45), linked, unsubstituted + Undecaprenyl phosphate  (cytosol)
   Genes: 879088.6.peg.1098 and 879088.6.peg.1097

16. Polyglycerol-phosphate alpha-glucosyltransferase
   Prenol-45n teichoic acid + 45 UDPglucose ⇌ 45 H+ + Prenol-45n teichoic acid-glucose substituted + 45 UDP  (cytosol)

17. Ethanolamine ammonia-lyase, EC 4.3.1.7
   Ethanolamine → acetaldehyde + Ammonium  (cytosol)
   Genes: 879088.6.peg.1189 or 879088.6.peg.1188

18. glucosamine-1-phosphate N-acetyltransferase, EC 2.3.1.157, 2.3.1.4
   Acetyl-CoA + D-Glucosamine 1-phosphate → N-Acetyl-D-glucosamine 1-phosphate + CoA + H+  (cytosol)
   Genes: 879088.6.peg.213

19. glutamine synthetase (uaaAgld), EC 6.3.1.2
   ATP + Ammonium + Undecaprenyl-diphospho-N-acetylmuramoyl-(N-acetylglucosamine)-L-alanyl-D-glutamyl-L-lysyl-D-alanyl-D-alanine → ADP + H+ + phosphate + Undecaprenyl-diphospho-N-acetylmuramoyl-(N-acetylglucosamine)-L-alanyl-D-glutaminyl-L-lysyl-D-alanyl-D-alanine  (cytosol)
   Genes: 879088.6.peg.1319

20. Hexadecanoyl(palmitoyl)-glycerol-3-phosphate O-acyltransferase
   Glycerol 3-phosphate + fa6coa,Iso-C16:0 CoA Isohexadecanoyl-CoA ⇌ 1-hexadecanoyl-sn-glycerol 3-phosphate + CoA  (cytosol)
   Genes: 879088.6.peg.1304 and (879088.6.peg.1834 or 879088.6.peg.1835)

21. isoheptadecanoyl-UDP-glucosyltransferase (monoglucosyl)
   1,2-Diisoheptadecanoyl-sn-glycerol + UDPglucose ⇌ H+ + Monoglucosyl-1,2 diisoheptadecanoylglycerol + UDP  (cytosol)

22. isoheptadecanoyl-UDP-glucosyltransferase (diglucosyl)
   Monoglucosyl-1,2 diisoheptadecanoylglycerol + UDPglucose ⇌ Diglucosyl-1,2 diisoheptadecanoylglycerol + H+ + UDP  (cytosol)

23. isoheptadecanoyl-lipoteichoic acid synthesis (n=24), linked, unsubstituted
   24 CDPglycerol + Diglucosyl-1,2 diisoheptadecanoylglycerol ⇌ 24 CMP + 24 H+ + Isoheptadecanoyllipoteichoic acid (n=24), linked, unsubstituted  (cytosol)
   Genes: 879088.6.peg.1109

24. Isoheptadecanoyl-lipoteichoic acid synthesis n=24 linked glucose substituted
   Isoheptadecanoyllipoteichoic acid (n=24), linked, unsubstituted + 24 UDPglucose ⇌ 24 H+ + Isoheptadecanoyllipoteichoic acid (n=24), linked, glucose substituted + 24 UDP  (cytosol)

25. Isoheptadecanoyl-lipoteichoic acid synthesis n=24 unlinked D-alanine substituted
   24 D-alanine + 24 ATP + Isoheptadecanoyllipoteichoic acid (n=24), linked, unsubstituted → 24 AMP + 24 H2O + Isoheptadecanoyllipoteichoic acid (n=24), linked, D-alanine substituted + 24 Diphosphate  (cytosol)
   Genes: 879088.6.peg.995

26. isoheptadecanoyl-lipoteichoic acid synthesis (n=24), linked, N-acetylglucosamine substituted
   Isoheptadecanoyllipoteichoic acid (n=24), linked, unsubstituted + 24 UDP-N-acetyl-alpha-D-glucosamine(2-) ⇌ 24 H+ + Isoheptadecanoyllipoteichoic acid (n=24), linked, N-acetyl-D-glucosamine + 24 UDP  (cytosol)
   Genes: 879088.6.peg.2527 or 879088.6.peg.983

27. phosphoglucosamine mutase, EC 5.4.2.10
   D-Glucosamine 1-phosphate ⇌ D-Glucosamine 6-phosphate  (cytosol)
   Genes: 879088.6.peg.1897 or 879088.6.peg.2148

28. Stearoyl-glycerol-3-phosphate O-acyltransferase
   Glycerol 3-phosphate + Stearoyl-CoA (n-C18:0CoA) → 1-octadecanoyl-sn-glycerol 3-phosphate + CoA  (cytosol)
   Genes: 879088.6.peg.1304 and (879088.6.peg.1834 or 879088.6.peg.1835)

29. Stearoyl-UDP-glucosyltransferase monoglucosyl
   1,2-Diacyl-sn-glycerol (dioctadecanoyl, n-C18:0) + UDPglucose → H+ + Monoglucosyl-1,2 distearoylglycerol + UDP  (cytosol)

30. Stearoyl-UDP-glucosyltransferase diglucosyl
   Monoglucosyl-1,2 distearoylglycerol + UDPglucose → Diglucosyl-1,2 distearoylglycerol + H+ + UDP  (cytosol)

31. stearoyl-lipoteichoic acid synthesis (n=24), linked, unsubstituted
   24 CDPglycerol + Diglucosyl-1,2 distearoylglycerol ⇌ 24 CMP + 24 H+ + Stearoyllipoteichoic acid (n=24), linked, unsubstituted  (cytosol)
   Genes: 879088.6.peg.1109

32. Stearoyl-lipoteichoic acsd synthesis n=24 linked glucose substituted
   Stearoyllipoteichoic acid (n=24), linked, unsubstituted + 24 UDPglucose ⇌ 24 H+ + Stearoyllipoteichoic acid (n=24), linked, glucose substituted + 24 UDP  (cytosol)

33. Stearoyl-lipoteichoic acid synthesis n=24 unlinked D-alanine substituted
   24 D-alanine + 24 ATP + Stearoyllipoteichoic acid (n=24), linked, unsubstituted → 24 AMP + 24 H2O + 24 Diphosphate + Stearoyllipoteichoic acid (n=24), linked, D-alanine substituted  (cytosol)
   Genes: 879088.6.peg.995

34. stearoyl-lipoteichoic acid synthesis (n=24), linked, N-acetylglucosamine substituted
   Stearoyllipoteichoic acid (n=24), linked, unsubstituted + 24 UDP-N-acetyl-alpha-D-glucosamine(2-) ⇌ 24 H+ + Stearoyllipoteichoic acid (n=24), linked, N-acetyl-D-glucosamine + 24 UDP  (cytosol)
   Genes: 879088.6.peg.2527 or 879088.6.peg.983

35. Tetradecanoyl-CoA(myristoyl)-glycerol-3-phosphate O-acyltransferase
   Glycerol 3-phosphate + Tetradecanoyl-CoA (n-C14:0CoA) ⇌ 1-tetradecanoyl-sn-glycerol 3-phosphate + CoA  (cytosol)
   Genes: 879088.6.peg.1304 and (879088.6.peg.1834 or 879088.6.peg.1835)

36. myristoyl-lipoteichoic acid synthesis (n=24), linked, unsubstituted
   24 CDPglycerol + Diglucosyl-1,2 dimyristoylglycerol ⇌ 24 CMP + 24 H+ + Myristoyllipoteichoic acid (n=24), linked, unsubstituted  (cytosol)
   Genes: 879088.6.peg.1109

37. Myristoyl-lipoteichoic acid synthesis n=24 unlinked D-alanine substituted
   24 D-alanine + 24 ATP + Myristoyllipoteichoic acid (n=24), linked, unsubstituted → 24 AMP + 24 H2O + Myristoyllipoteichoic acid (n=24), linked, D-alanine substituted + 24 Diphosphate  (cytosol)
   Genes: 879088.6.peg.995

38. myristoyl-lipoteichoic acid synthesis (n=24), linked, N-acetylglucosamine substituted
   Myristoyllipoteichoic acid (n=24), linked, unsubstituted + 24 UDP-N-acetyl-alpha-D-glucosamine(2-) ⇌ 24 H+ + Myristoyllipoteichoic acid (n=24), linked, N-acetyl-D-glucosamine + 24 UDP  (cytosol)
   Genes: 879088.6.peg.2527 or 879088.6.peg.983

39. palmitoyl-lipoteichoic acid synthesis (n=24), linked, unsubstituted
   24 CDPglycerol + Diglucosyl-1,2 dipalmitoylglycerol ⇌ 24 CMP + 24 H+ + Palmitoyllipoteichoic acid (n=24), linked, unsubstituted  (cytosol)
   Genes: 879088.6.peg.1109

40. Palmitoyl-lipoteichoic acid synthesis n=24 unlinked D-alanine substituted
   24 D-alanine + 24 ATP + Palmitoyllipoteichoic acid (n=24), linked, unsubstituted → 24 AMP + 24 H2O + Palmitoyllipoteichoic acid (n=24), linked, D-alanine substituted + 24 Diphosphate  (cytosol)
   Genes: 879088.6.peg.995

41. palmitoyl-lipoteichoic acid synthesis (n=24), linked, N-acetylglucosamine substituted
   Palmitoyllipoteichoic acid (n=24), linked, unsubstituted + 24 UDP-N-acetyl-alpha-D-glucosamine(2-) ⇌ 24 H+ + Palmitoyllipoteichoic acid (n=24), linked, N-acetyl-D-glucosamine + 24 UDP  (cytosol)
   Genes: 879088.6.peg.2527 or 879088.6.peg.983

42. anteisopentadecanoyl-lipoteichoic acid synthesis (n=24), linked, unsubstituted
   24 CDPglycerol + Diglucosyl-1,2 dianteisopentadecanoylglycerol ⇌ Anteisopentadecanoyllipoteichoic acid (n=24), linked, unsubstituted + 24 CMP + 24 H+  (cytosol)
   Genes: 879088.6.peg.1109

43. Anteisopentadecanoyl-lipoteichoic acid synthesis n=24 unlinked D-alanine substituted
   Anteisopentadecanoyllipoteichoic acid (n=24), linked, unsubstituted + 24 D-alanine + 24 ATP → Anteisopentadecanoyllipoteichoic acid (n=24), linked, D-alanine substituted + 24 AMP + 24 H2O + 24 Diphosphate  (cytosol)
   Genes: 879088.6.peg.995

44. anteisopentadecanoyl-lipoteichoic acid synthesis (n=24), linked, N-acetylglucosamine substituted
   Anteisopentadecanoyllipoteichoic acid (n=24), linked, unsubstituted + 24 UDP-N-acetyl-alpha-D-glucosamine(2-) ⇌ Anteisopentadecanoyllipoteichoic acid (n=24), linked, N-acetyl-D-glucosamine + 24 H+ + 24 UDP  (cytosol)
   Genes: 879088.6.peg.2527 or 879088.6.peg.983

45. anteisoheptadecanoyl-lipoteichoic acid synthesis (n=24), linked, unsubstituted
   24 CDPglycerol + Diglucosyl-1,2 dianteisoheptadecanoylglycerol ⇌ Anteisoheptadecanoyllipoteichoic acid (n=24), linked, unsubstituted + 24 CMP + 24 H+  (cytosol)
   Genes: 879088.6.peg.1109

46. Anteisoheptadecanoyl-lipoteichoic acid synthesis n=24 linked glucose substituted
   Anteisoheptadecanoyllipoteichoic acid (n=24), linked, unsubstituted + 24 UDPglucose ⇌ Anteisoheptadecanoyllipoteichoic acid (n=24), linked, glucose substituted + 24 H+ + 24 UDP  (cytosol)

47. Anteisoheptadecanoyl-lipoteichoic acid synthesis n=24 unlinked D-alanine substituted
   Anteisoheptadecanoyllipoteichoic acid (n=24), linked, unsubstituted + 24 D-alanine + 24 ATP → Anteisoheptadecanoyllipoteichoic acid (n=24), linked, D-alanine substituted + 24 AMP + 24 H2O + 24 Diphosphate  (cytosol)
   Genes: 879088.6.peg.995

48. anteisoheptadecanoyl-lipoteichoic acid synthesis (n=24), linked, N-acetylglucosamine substituted
   Anteisoheptadecanoyllipoteichoic acid (n=24), linked, unsubstituted + 24 UDP-N-acetyl-alpha-D-glucosamine(2-) ⇌ Anteisoheptadecanoyllipoteichoic acid (n=24), linked, N-acetyl-D-glucosamine + 24 H+ + 24 UDP  (cytosol)
   Genes: 879088.6.peg.2527 or 879088.6.peg.983

49. isotetradecanoyl-lipoteichoic acid synthesis (n=24), linked, unsubstituted
   24 CDPglycerol + Diglucosyl-1,2 diisotetradecanoylglycerol ⇌ 24 CMP + 24 H+ + Isotetradecanoyllipoteichoic acid (n=24), linked, unsubstituted  (cytosol)
   Genes: 879088.6.peg.1109

50. Isotetradecanoyl-lipoteichoic acid synthesis n=24 unlinked D-alanine substituted
   24 D-alanine + 24 ATP + Isotetradecanoyllipoteichoic acid (n=24), linked, unsubstituted → 24 AMP + 24 H2O + Isotetradecanoyllipoteichoic acid (n=24), linked, D-alanine substituted + 24 Diphosphate  (cytosol)
   Genes: 879088.6.peg.995

51. isotetradecanoyl-lipoteichoic acid synthesis (n=24), linked, N-acetylglucosamine substituted
   Isotetradecanoyllipoteichoic acid (n=24), linked, unsubstituted + 24 UDP-N-acetyl-alpha-D-glucosamine(2-) ⇌ 24 H+ + Isotetradecanoyllipoteichoic acid (n=24), linked, N-acetyl-D-glucosamine + 24 UDP  (cytosol)
   Genes: 879088.6.peg.2527 or 879088.6.peg.983

52. isopentadecanoyl-lipoteichoic acid synthesis (n=24), linked, unsubstituted
   24 CDPglycerol + Diglucosyl-1,2 diisopentadecanoylglycerol ⇌ 24 CMP + 24 H+ + Isopentadecanoyllipoteichoic acid (n=24), linked, unsubstituted  (cytosol)
   Genes: 879088.6.peg.1109

53. Isopentadecanoyl-lipoteichoic acid synthesis n=24 unlinked D-alanine substituted
   24 D-alanine + 24 ATP + Isopentadecanoyllipoteichoic acid (n=24), linked, unsubstituted → 24 AMP + 24 H2O + Isopentadecanoyllipoteichoic acid (n=24), linked, D-alanine substituted + 24 Diphosphate  (cytosol)
   Genes: 879088.6.peg.995

54. isopentadecanoyl-lipoteichoic acid synthesis (n=24), linked, N-acetylglucosamine substituted
   Isopentadecanoyllipoteichoic acid (n=24), linked, unsubstituted + 24 UDP-N-acetyl-alpha-D-glucosamine(2-) ⇌ 24 H+ + Isopentadecanoyllipoteichoic acid (n=24), linked, N-acetyl-D-glucosamine + 24 UDP  (cytosol)
   Genes: 879088.6.peg.2527 or 879088.6.peg.983

55. isohexadecanoyl-lipoteichoic acid synthesis (n=24), linked, unsubstituted
   24 CDPglycerol + Diglucosyl-1,2 diisohexadecanoylglycerol ⇌ 24 CMP + 24 H+ + Isohexadecanoyllipoteichoic acid (n=24), linked, unsubstituted  (cytosol)
   Genes: 879088.6.peg.1109

56. Isohexadecanoyl-lipoteichoic acid synthesis n=24 unlinked D-alanine substituted
   24 D-alanine + 24 ATP + Isohexadecanoyllipoteichoic acid (n=24), linked, unsubstituted → 24 AMP + 24 H2O + Isohexadecanoyllipoteichoic acid (n=24), linked, D-alanine substituted + 24 Diphosphate  (cytosol)
   Genes: 879088.6.peg.995

57. isohexadecanoyl-lipoteichoic acid synthesis (n=24), linked, N-acetylglucosamine substituted
   Isohexadecanoyllipoteichoic acid (n=24), linked, unsubstituted + 24 UDP-N-acetyl-alpha-D-glucosamine(2-) ⇌ 24 H+ + Isohexadecanoyllipoteichoic acid (n=24), linked, N-acetyl-D-glucosamine + 24 UDP  (cytosol)
   Genes: 879088.6.peg.2527 or 879088.6.peg.983

58. UDP-N-acetylenolpyruvoylglucosamine reductase, EC 1.3.1.98
   H+ + NADPH + UDP-N-acetyl-3-O-(1-carboxyvinyl)-D-glucosamine → NADP+ + UDP-N-acetylmuramate  (cytosol)
   Genes: 879088.6.peg.1441 or 879088.6.peg.741

59. UDP-N-acetylmuramoyl-L-alanine synthetase, EC 6.3.2.8
   L-alanine + ATP + UDP-N-acetylmuramate → ADP + H+ + phosphate + UDP-N-acetylmuramoyl-L-alanine  (cytosol)
   Genes: 879088.6.peg.1626

60. UDP-N-acetylmuramoyl-L-alanyl-D-glutamate synthetase, EC 6.3.2.9
   ATP + D-Glutamate + UDP-N-acetylmuramoyl-L-alanine → ADP + H+ + phosphate + UDP-N-acetylmuramoyl-L-alanyl-D-glutamate  (cytosol)
   Genes: 879088.6.peg.2063

61. UDP-N-acetylmuramoyl-L-alanyl-D-glutamyl-meso-2,6-diaminopimelate synthetase, EC 6.3.2.13
   meso-2,6-Diaminoheptanedioate + ATP + UDP-N-acetylmuramoyl-L-alanyl-D-glutamate → ADP + H+ + phosphate + UDP-N-acetylmuramoyl-L-alanyl-D-gamma-glutamyl-meso-2,6-diaminopimelate  (cytosol)
   Genes: 879088.6.peg.2065

62. UDP-N-acetylmuramoyl-L-alanyl-D-glutamyl-meso-2,6-diaminopimeloyl-D-alanyl-D-alanine synthetase, EC 6.3.2.10
   D-Alanyl-D-alanine + ATP + UDP-N-acetylmuramoyl-L-alanyl-D-gamma-glutamyl-meso-2,6-diaminopimelate → ADP + H+ + phosphate + UDP-N-acetylmuramoyl-L-alanyl-D-glutamyl-meso-2,6-diaminopimeloyl-D-alanyl-D-alanine  (cytosol)
   Genes: 879088.6.peg.876

63. URFGTT, EC 2.1.1.163, 2.1.1.201
   2-Octaprenyl-6-methoxy-1,4-benzoquinone + S-Adenosyl-L-methionine → 2-Octaprenyl-3-methyl-6-methoxy-1,4-benzoquinone + S-Adenosyl-L-homocysteine + H+  (cytosol)
   Genes: 879088.6.peg.1328

Subsystem: Cell wall biosynthesis